One subsystem of iNX1344_original (zoey-rw/soil_microbe_GEMs), a genome-scale metabolic model of an organism or community that the file does not name: 3 reactions.

1. Peptidoglycan
   M00025 + 1.025 M00042 + 4.6646 M00002 + 0.946 M00044 + 0.946 M00906 + 2.0425 M00616 -> 4.6646 M00079 + 4.6646 M00008 + M04808  (cytosol) Closed in the default model.

2. Rnxatu0132
   0.3104 M00050 + 24.78 M00001 + 0.1736 M00063 + 0.0019 M00006 + 0.3231 M00025 + 0.3648 M00061 + 0.6426 M00042 + 0.0022 M00003 + 25.633 M00002 + 0.1658 M00150 + 0.0164 M00133 + 0.2656 M00146 + 0.4591 M00038 + 0.0099 M00309 + 0.0019 M00010 + 0.000223 M00355 + 2e-06 M00119 + 0.0134 M02935 + 0.0383 M07904 + 0.0014 M07903 + 0.0154 M02908 + 0.0097 M01051 + 0.0292 M04808 + 0.0184 M00432 + 0.0255 M00431 + 0.3219 M00390 + 0.0244 M00342 + 0.0189 M00336 + 0.0255 M00282 + 0.4076 M00180 + 0.2985 M00185 + 0.0453 M00155 + 0.1117 M00134 + 0.0184 M00130 + 0.5512 M00122 + 0.0032 M00100 + 0.0444 M00096 + 0.1286 M00081 + 0.2251 M00078 + 0.0695 M00077 + 0.0452 M00074 + 0.1443 M00072 + 0.3302 M00064 + 0.0532 M00062 + 0.0032 M00060 + 0.2162 M00048 + 0.0684 M00045 + 0.0018 M00016 + 0.0225 M00179 -> 24.78 M00079 + 24.78 M00008 + 24.78 M00009  (cytosol) Closed in the default model.

3. Rnxatu0134
   M00615 + M00227 + M01328 + M07550 + M00682 + M07549 + M07777 + M02911 ->  (cytosol) Closed in the default model.

Subsystem: Biomass